One subsystem of bin1 (pavan-kumar-s/community_modelling), a genome-scale metabolic model of an organism or community that the file does not name: 9 reactions and 1 gene.

- NAD + Androsterone ⇌ H+ + NADH + Androstanedione in the cytosol. Androsterone:NAD+ oxidoreductase (EC 1.1.1.213), encoded by NODE_3_221_1021. KEGG R02476; MetaNetX MNXR107533.
- NADP + Androsterone ⇌ H+ + NADPH + Androstanedione in the cytosol. Androsterone:NADP+ oxidoreductase (EC 1.1.1.213), encoded by NODE_3_221_1021. KEGG R02477; MetaNetX MNXR107534.
- NAD + 5beta-Cholestane-3alpha,7alpha-diol ⇌ H+ + NADH + 7alpha-Hydroxy-5beta-cholestan-3-one in the cytosol. 3alpha,7alpha-Dihydroxy-5beta-cholestane:NAD+ oxidoreductase (B-specific) (EC 1.1.1.213), encoded by NODE_3_221_1021. KEGG R04818; MetaNetX MNXR109139.
- NADP + 5beta-Cholestane-3alpha,7alpha-diol ⇌ H+ + NADPH + 7alpha-Hydroxy-5beta-cholestan-3-one in the cytosol. 3alpha,7alpha-Dihydroxy-5beta-cholestane:NADP+ oxidoreductase (B-specific) (EC 1.1.1.213), encoded by NODE_3_221_1021. KEGG R04819; MetaNetX MNXR109140.
- NAD + 3alpha,7alpha,12alpha-Trihydroxycoprostane ⇌ H+ + NADH + 7alpha,12alpha-Dihydroxy-5beta-cholestan-3-one in the cytosol. 3alpha,7alpha,12alpha-Trihydroxy-5beta-cholestane:NAD+ oxidoreductase (B-specific) (EC 1.1.1.213), encoded by NODE_3_221_1021. KEGG R04824; MetaNetX MNXR109142.
- NADP + 3alpha,7alpha,12alpha-Trihydroxycoprostane ⇌ H+ + NADPH + 7alpha,12alpha-Dihydroxy-5beta-cholestan-3-one in the cytosol. 3alpha,7alpha,12alpha-Trihydroxy-5beta-cholestane:NADP+ oxidoreductase (B-specific) (EC 1.1.1.213), encoded by NODE_3_221_1021. KEGG R04825; MetaNetX MNXR109143.
- H+ + NADPH + 5alpha-Pregnane-3,20-dione ⇌ NADP + 3-alpha-OH DHP in the cytosol. 3alpha-hydroxy-5alpha-pregnan-20-one:NADP+ 3-oxidoreductase(A-specific) (EC 1.1.1.213), encoded by NODE_3_221_1021. KEGG R07138, R08957; MetaNetX MNXR110839.
- H+ + NADPH + Allopregnane-21-ol-3,20-dione ⇌ NADP + 5-alpha-THDOC in the cytosol. 3alpha,21-dihydroxy-5alpha-pregnan-20-one:NADP+ 3-oxidoreductase(A-specific) (EC 1.1.1.213), encoded by NODE_3_221_1021. KEGG R08955; MetaNetX MNXR112445.
- H+ + NADPH + Allopregnan-20alpha-ol-3-one ⇌ NADP + Allopregnane-3alpha,20alpha-diol in the cytosol. 5alpha-pregnane-3alpha,20alpha-diol:NADP+ oxidoreductase(A-specific) (EC 1.1.1.213), encoded by NODE_3_221_1021. KEGG R08960; MetaNetX MNXR112449.

Subsystem: allopregnanolone biosynthesis